One subsystem of SRR9220353.asm1 (Gibbons-Lab/2021_microbiome_course_data), a genome-scale metabolic model of an organism or community that the file does not name: 16 reactions and 24 genes.
The model file names no subsystems; reactions are grouped by the subsystem or pathway that their identifiers have in BiGG, VMH, KEGG or MetaCyc, so a group may be only a fragment of its pathway.

reaction | equation | compartment | EC | gene rule | PMID
Alcohol dehydrogenase (butanol) NADP depnedent | Butanol + NADP+ → Butanal + H+ + NADPH | cytosol | 1.1.1.-, 1.1.1.1, 1.1.1.188, 1.1.1.2, 1.1.1.21 | k141_111_254 | -
Butanol synthase | Butanal + H+ + NADH ⇌ 1-Butanol + NAD+ | cytosol | 1.1.1.- | k141_111_1019 or k141_111_254 or k141_111_886 or k141_126_73 or k141_134_18 or k141_153_80 or k141_40_37 | -
Butanol synthase (NADPH) | Butanal + H+ + NADPH → 1-Butanol + NADP+ | cytosol | 1.1.1.-, 1.1.1.1, 1.1.1.188, 1.1.1.2, 1.1.1.21 | k141_111_254 or k141_42_75 | -
3-HYDROXYBUTYRATE-DEHYDROGENASE-RXN | (R)-3-Hydroxybutanoate + NAD+ ⇌ Acetoacetate + H+ + NADH | cytosol | 1.1.1.30 | k141_111_1018 or k141_66_177 | -
BNOCA | Butanoyl-CoA + H+ + NADPH → Butanal + CoA + NADP+ | cytosol | - | k141_111_254 | -
Butyryl-coA reductase (NADH) | Butanoyl-CoA + H+ + NADH → Butanal + CoA + NAD+ | cytosol | 1.2.1.10, 1.2.1.57, 1.2.1.87 | k141_111_254 | -
R R  butanediol dehydrogenase | R R 2 3 Butanediol + NAD+ ⇌ R Acetoin + H+ + NADH | cytosol | 1.1.1.4 | k141_134_16 or k141_153_275 or k141_153_39 or k141_23_158 or k141_42_101 | -
Acetoin dehydrogenase | R Acetoin + NAD+ → Diacetyl + H+ + NADH | cytosol | 1.1.1.303 | k141_111_1018 or k141_153_80 | -
ACTD_1 | Diacetyl + NADH + H+ → R Acetoin + NAD+ | cytosol | - | k141_111_478 | -
Acetoin dehydrogenase | R Acetoin + NADP+ → Diacetyl + H+ + NADPH | cytosol | - | k141_111_1018 or k141_153_80 | -
SAOR | Diacetyl + NADH + H+ → S-acetoin + NAD+ | cytosol | - | k141_111_478 | -
AAAN | Acetaldehyde + Acetyl-CoA + H+ + NADH ⇌ S-acetoin + CoA + NAD+ | cytosol | - | k141_61_109 | -
HCO3 equilibration reaction | CO2 + H2O ⇌ H+ + Bicarbonate | cytosol | 4.2.1.1 | k141_111_293 or k141_161_16 (can also be spontaneous) | -
HMGL_2 | Hydroxymethylglutaryl CoA → Acetoacetate + Acetyl-CoA | cytosol | - | k141_126_42 or k141_178_95 or k141_23_80 or k141_66_31 | -
Phosphate butyryltransferase | Butanoyl-CoA + Phosphate ⇌ Butanoyl phosphate + CoA | cytosol | 2.3.1.19 | k141_66_63 | -
VACOAI_2 | 4 H+ + Vinylacetyl-CoA ⇌ Crotonyl-CoA | cytosol | - | - | -

Genes: k141_61_109, k141_111_1018, k141_153_80, k141_111_478, k141_111_254, k141_66_177, k141_134_16, k141_153_275, k141_153_39, k141_23_158, k141_42_101, k141_111_1019, k141_111_886, k141_126_73, k141_134_18, k141_40_37, k141_42_75, k141_111_293, k141_161_16, k141_126_42, k141_178_95, k141_23_80, k141_66_31, k141_66_63

Subsystem: Butanoate metabolism